Alanine and aspartate metabolism in Carnobacterium maltaromaticum
Subsystem of Carnobacterium_maltaromaticum_A39_bc83_testmultiplegenomes (TheMEMOLab/SalmonMicrobialGenomeAtlas_SMGA), a genome-scale metabolic model of Carnobacterium maltaromaticum. It holds 10 reactions and 18 genes.

reaction | equation | compartment | EC | gene rule | PMID
Alanine glyoxylate aminotransferase (irreversible) | L-alanine + glyoxylate => Glycine + Pyruvate | cytosol | 2.6.1.44 | Carnobacterium_maltaromaticum_A39_bc83__testmultiplegenomes.RAST.CDS.1962 | -
Alanine dehydrogenase (EC 1.4.1.1) | L-alanine + H2O + NAD+ <=> H+ + NADH + Ammonium + Pyruvate | cytosol | - | Carnobacterium_maltaromaticum_A39_bc83__testmultiplegenomes.RAST.CDS.1094 or Carnobacterium_maltaromaticum_A39_bc83__testmultiplegenomes.RAST.CDS.646 | -
Alanine Racemase | L-alanine <=> D-alanine | cytosol | 5.1.1.1 | Carnobacterium_maltaromaticum_A39_bc83__testmultiplegenomes.RAST.CDS.710 | -
D-alanine--D-alanine ligase (EC 6.3.2.4) | 2 D-alanine + ATP => ADP + D-Alanyl-D-alanine + H+ + phosphate | cytosol | - | Carnobacterium_maltaromaticum_A39_bc83__testmultiplegenomes.RAST.CDS.3178 or Carnobacterium_maltaromaticum_A39_bc83__testmultiplegenomes.RAST.CDS.703 or Carnobacterium_maltaromaticum_A39_bc83__testmultiplegenomes.RAST.CDS.3177 | -
Argininosuccinate Lyase | N(omega)-(L-Arginino)succinate <=> L-arginine + Fumarate | cytosol | 4.3.2.1 | Carnobacterium_maltaromaticum_A39_bc83__testmultiplegenomes.RAST.CDS.2159 or Carnobacterium_maltaromaticum_A39_bc83__testmultiplegenomes.RAST.CDS.2158 | -
Argininosuccinate Synthase | L-aspartate + ATP + L-citrulline => AMP + N(omega)-(L-Arginino)succinate + H+ + Diphosphate | cytosol | 6.3.4.5 | Carnobacterium_maltaromaticum_A39_bc83__testmultiplegenomes.RAST.CDS.2160 | -
Asparagine Synthase (Glutamine-Hydrolysing) | L-aspartate + ATP + L-glutamine + H2O => AMP + L-asparagine + L-glutamate + H+ + Diphosphate | cytosol | 6.3.5.4 | Carnobacterium_maltaromaticum_A39_bc83__testmultiplegenomes.RAST.CDS.2637 | -
L-Asparagine Amidohydrolase / Cyanoamino Acid Metabolism / Nitrogen Metabolism Ec:3.5.1.1 Ec:3.5.1.38 | L-asparagine + H2O => L-aspartate + Ammonium | cytosol | - | Carnobacterium_maltaromaticum_A39_bc83__testmultiplegenomes.RAST.CDS.582 | -
asparagine synthetase | L-aspartate + ATP + Ammonium => AMP + L-asparagine + H+ + Diphosphate | cytosol | 6.3.1.1, 6.3.5.4 | Carnobacterium_maltaromaticum_A39_bc83__testmultiplegenomes.RAST.CDS.3262 | -
Aspartate Transaminase | 2-Oxoglutarate + L-aspartate <=> L-glutamate + Oxaloacetate | cytosol | 2.6.1.1 | Carnobacterium_maltaromaticum_A39_bc83__testmultiplegenomes.RAST.CDS.2258 or Carnobacterium_maltaromaticum_A39_bc83__testmultiplegenomes.RAST.CDS.356 or Carnobacterium_maltaromaticum_A39_bc83__testmultiplegenomes.RAST.CDS.1795 or Carnobacterium_maltaromaticum_A39_bc83__testmultiplegenomes.RAST.CDS.355 or Carnobacterium_maltaromaticum_A39_bc83__testmultiplegenomes.RAST.CDS.2259 | -

Genes: Carnobacterium_maltaromaticum_A39_bc83__testmultiplegenomes.RAST.CDS.1962, Carnobacterium_maltaromaticum_A39_bc83__testmultiplegenomes.RAST.CDS.3178, Carnobacterium_maltaromaticum_A39_bc83__testmultiplegenomes.RAST.CDS.703, Carnobacterium_maltaromaticum_A39_bc83__testmultiplegenomes.RAST.CDS.3177, Carnobacterium_maltaromaticum_A39_bc83__testmultiplegenomes.RAST.CDS.1094, Carnobacterium_maltaromaticum_A39_bc83__testmultiplegenomes.RAST.CDS.646, Carnobacterium_maltaromaticum_A39_bc83__testmultiplegenomes.RAST.CDS.710, Carnobacterium_maltaromaticum_A39_bc83__testmultiplegenomes.RAST.CDS.2159, Carnobacterium_maltaromaticum_A39_bc83__testmultiplegenomes.RAST.CDS.2158, Carnobacterium_maltaromaticum_A39_bc83__testmultiplegenomes.RAST.CDS.2160, Carnobacterium_maltaromaticum_A39_bc83__testmultiplegenomes.RAST.CDS.2637, Carnobacterium_maltaromaticum_A39_bc83__testmultiplegenomes.RAST.CDS.3262, Carnobacterium_maltaromaticum_A39_bc83__testmultiplegenomes.RAST.CDS.2258, Carnobacterium_maltaromaticum_A39_bc83__testmultiplegenomes.RAST.CDS.356, Carnobacterium_maltaromaticum_A39_bc83__testmultiplegenomes.RAST.CDS.1795, Carnobacterium_maltaromaticum_A39_bc83__testmultiplegenomes.RAST.CDS.355, Carnobacterium_maltaromaticum_A39_bc83__testmultiplegenomes.RAST.CDS.2259, Carnobacterium_maltaromaticum_A39_bc83__testmultiplegenomes.RAST.CDS.582